One subsystem of SRR9275182.asm1 (Gibbons-Lab/2021_microbiome_course_data), a genome-scale metabolic model of an organism or community that the file does not name: 6 reactions and 2 genes.
The model file names no subsystems; reactions are grouped by the subsystem or pathway that their identifiers have in BiGG, VMH, KEGG or MetaCyc, so a group may be only a fragment of its pathway.

1. Iron transport from ferric dicitrate via ABC system  periplasm
   ATP [cytosol] + Fe(III)dicitrate [periplasm] + H2O [cytosol] → ADP [cytosol] + Fe(III)dicitrate [cytosol] + H+ [cytosol] + Phosphate [cytosol]
   Genes: k141_26_59

2. Ferric dicitrate chelation
   2 Citrate + Iron (Fe3+) ⇌ Fe(III)dicitrate  (cytosol)
   Genes: none (spontaneous)

3. Ferrypioverdine  Pputida specific  Ton dependent transport
   Ferrypyoverdine P putida KT2440 specific [extracellular space] + H+ [periplasm] → Ferrypyoverdine P putida KT2440 specific [periplasm] + H+ [cytosol]

4. Ferrypyoverdine  dissociation reduction  Pputida specific
   2 Ferrypyoverdine P putida KT2440 specific + Reduced pyrroloquinoline-quinone ⇌ 2 Fe2+ + 2 H+ + Pyrroloquinoline-quinone + 2 Pyoverdine P putida specific  (periplasm)

5. Pyoverdine export system
   ATP [cytosol] + H2O [cytosol] + Pyoverdine P putida specific [periplasm] → ADP [cytosol] + H+ [cytosol] + Phosphate [cytosol] + Pyoverdine P putida specific [extracellular space]
   Genes: k141_62_84

6. Ferripyoverdine complex formation  P putida KT2440 specific
   Iron (Fe3+) + Pyoverdine P putida specific ⇌ Ferrypyoverdine P putida KT2440 specific  (extracellular space)
   Genes: none (spontaneous)

Genes: k141_26_59, k141_62_84

Subsystem: Iron uptake and metabolism